# Sphingolipid metabolism - Clostridium perfringens SM101
KEGG pathway cpr00600
Organism: Clostridium perfringens SM101 (Prokaryotes > Bacteria > Clostridia > Clostridium)
Genes are placed on KEGG's reference pathway by orthology. The organism may not use every step.
Class: Metabolism > Lipid metabolism

Reactions:
* Digalactosylceramide => Galactosylceramide. Digalactosylceramide + H2O <=> Galactosylceramide + D-Galactose (R04019, EC 3.2.1.22). Catalysed by alpha-galactosidase: aga (CPR_0475).
* Lactosylceramide => Glucosylceramide. Lactosylceramide + H2O <=> Glucosylceramide + D-Galactose (R03355, EC 3.2.1.23). Catalysed by beta-galactosidase: CPR_0750, CPR_0815.
* Gangliotriaosylceramide-II3 sulfate => Lactosylceramide sulfate. Gangliotriaosylceramide-II3 sulfate + H2O <=> Lactosylceramide sulfate + N-Acetyl-D-galactosamine (R12963, EC 3.2.1.52). Catalysed by hexosaminidase: CPR_0959.
* GM4 => Galactosylceramide. Galactosylceramide + N-Acetylneuraminate <=> GM4 + H2O (R04018, EC 3.2.1.18). Catalysed by sialidase-1: nanH (CPR_0877).
* Globoside => alpha-D-Galactosyl-(1->4)-beta-D-galactosyl-(1->4)-beta-D-glucosyl-(1<->1)-ceramide. alpha-D-Galactosyl-(1->4)-beta-D-galactosyl-(1->4)-beta-D-glucosyl-(1<->1)-ceramide + N-Acetyl-D-galactosamine <=> Globoside + H2O (R04184, EC 3.2.1.52). Catalysed by hexosaminidase: CPR_0959.
* alpha-D-Galactosyl-(1->4)-beta-D-galactosyl-(1->4)-beta-D-glucosyl-(1<->1)-ceramide => Lactosylceramide. alpha-D-Galactosyl-(1->4)-beta-D-galactosyl-(1->4)-beta-D-glucosyl-(1<->1)-ceramide + H2O <=> D-Galactose + Lactosylceramide (R03618, EC 3.2.1.22). Catalysed by alpha-galactosidase: aga.
* N-Acetyl-D-galactosaminyl-(N-acetylneuraminyl)-D-galactosyl-D-glucosylceramide => GM3. N-Acetyl-D-galactosaminyl-(N-acetylneuraminyl)-D-galactosyl-D-glucosylceramide + H2O <=> GM3 + N-Acetyl-D-galactosamine (R04586, EC 3.2.1.52). Catalysed by hexosaminidase: CPR_0959.
* GM3 => Lactosylceramide. Lactosylceramide + N-Acetylneuraminate <=> GM3 + H2O (R03491, EC 3.2.1.18). Catalysed by sialidase-1: nanH.
* GA2 => Lactosylceramide. GA2 + H2O <=> Lactosylceramide + N-Acetyl-D-galactosamine (R03492, EC 3.2.1.52). Catalysed by hexosaminidase: CPR_0959.
